Riboflavin metabolism in Limosilactobacillus reuteri
Subsystem of Lactobacillus reuteri strain CECT8605 (Tjmoutinho/Lactobacillus), a genome-scale metabolic model of Limosilactobacillus reuteri. It holds 8 reactions and 6 genes.
The model file names no subsystems; reactions are grouped by the subsystem or pathway that their identifiers have in BiGG, VMH, KEGG or MetaCyc, so a group may be only a fragment of its pathway.

- D-Ribulose5-phosphate → Formate + H+ + 3-4-dihydroxy-2-butanone4-phosphate in the cytosol. D-ribulose 5-phosphate formate-lyase (L-3,4-dihydroxybutan-2-one 4-phosphate-forming) (EC 4.1.99.12), encoded by (1598_._288_._peg_._171 or 1598_._288_._peg_._954) and 1598_._288_._peg_._954.
- 4--1-D-Ribitylamino-5-aminouracil + 3-4-dihydroxy-2-butanone4-phosphate ⇌ 2 H2O + Phosphate + H+ + 6-7-Dimethyl-8--1-D-ribityllumazine in the cytosol. 5-amino-6-(D-ribitylamino)uracil butanedionetransferase (EC 2.5.1.78), encoded by 1598_._288_._peg_._955.
- H+ + 2 6-7-Dimethyl-8--1-D-ribityllumazine → Riboflavin + 4--1-D-Ribitylamino-5-aminouracil in the cytosol. 6,7-Dimethyl-8-(1-D-ribityl)lumazine:6,7-dimethyl-8-(1-D-ribityl)lumazine 2,3-butanediyltransferase (EC 2.5.1.9), encoded by 1598_._288_._peg_._953.
- ATP + Riboflavin ⇌ ADP + FMN + H+ in the cytosol. ATP:riboflavin 5'-phosphotransferase (EC 2.7.1.26), encoded by 1598_._288_._peg_._823 and 1598_._288_._peg_._823.
- ATP + FMN → PPi + FAD in the cytosol. ATP:FMN adenylyltransferase (EC 2.7.7.2), encoded by 1598_._288_._peg_._823 and 1598_._288_._peg_._823.
- 3 H2O + GTP → PPi + Formate + 3 H+ + 2,5-Diamino-6-(5'-phosphoribosylamino)-4-pyrimidineone in the cytosol. GTP 7,8-8,9-dihydrolase (diphosphate-forming) (EC 3.5.4.25), encoded by 1598_._288_._peg_._954.
- H2O + H+ + 2,5-Diamino-6-(5'-phosphoribosylamino)-4-pyrimidineone → NH3 + 5-Amino-6--5-phosphoribosylaminouracil in the cytosol. 2,5-Diamino-6-hydroxy-4-(5-phosphoribosylamino)-pyrimidine 2-aminohydrolase (EC 3.5.4.26), encoded by 1598_._288_._peg_._952 and 1598_._288_._peg_._952.
- NADP + 5-Amino-6--5-phosphoribitylaminouracil ⇌ NADPH + H+ + 5-Amino-6--5-phosphoribosylaminouracil in the cytosol. 5-amino-6-(5-phosphoribitylamino)uracil:NADP+ 1'-oxidoreductase (EC 1.1.1.193), encoded by 1598_._288_._peg_._952 or 1598_._288_._peg_._952.